One subsystem of Model Exported from COBRA Toolbox (emilpaulitz/PCM), a genome-scale metabolic model of an organism or community that the file does not name: 4 reactions.

reaction | equation | compartment | EC | gene rule | PMID
L-asparagine hydro-lyase (3-cyanoalanine-forming) | H2O, water + 3-Cyano-L-alanine + 0.446751 prot_standard -> L-Asparagine | chloroplast | 3.5.5.4, 4.2.1.65 | - | -
L-cysteine hydrogen-sulfide-lyase (adding HCN) | Cysteine + Hydrogen cyanide + 0.446751 prot_standard -> H+, proton + 3-Cyano-L-alanine + Hydrosulfide | chloroplast | 4.4.1.9 | - | -
L-cysteine hydrogen-sulfide-lyase (adding HCN) (reversible) | H+, proton + 3-Cyano-L-alanine + Hydrosulfide + 0.446751 prot_standard -> Cysteine + Hydrogen cyanide | chloroplast | 4.4.1.9 | - | -
Boundary reactions, chloroplast, leaves the system: Hydrogen cyanide.

Subsystem: HCN detoxification